Nucleotides in an organism or community that the file does not name
Subsystem of P2_F9 (Mvgnu/glyclact), a genome-scale metabolic model of an organism or community that the file does not name. It holds 4 reactions and 1 gene.
The model file names no subsystems; reactions are grouped by the subsystem or pathway that their identifiers have in BiGG, VMH, KEGG or MetaCyc, so a group may be only a fragment of its pathway.

reaction | equation | compartment | EC | gene rule | PMID
ADPglucose diphosphatase | ADPglucose + H2O => AMP + D-Glucose 1-phosphate + 2 H+ | cytosol | 3.6.1.13, 3.6.1.21, 3.6.1.9 | - | -
Adenylate kinase | CMP + CTP <=> 2 CDP | cytosol | - | - | -
Nucleoside-diphosphate kinase (ATP dIDP) | ATP + DIDP; 2'-deoxyinosine-5'-diphosphate(3-) <=> ADP + DITP(4-) | cytosol | 2.7.4.6 | - | -
Sulfate adenylyltransferase | ATP + H+ + Sulfate => Adenosine 5'-phosphosulfate + Diphosphate | cytosol | 2.7.7.4 | MMFFGEPD_05714 | -